One subsystem of 1196169.3 (emmamglass/PATHGENN), a genome-scale metabolic model of Listeria monocytogenes serotype 1/2a str. 10-0933: 4 reactions and 4 genes.
The model file names no subsystems; reactions are grouped by the subsystem or pathway that their identifiers have in BiGG, VMH, KEGG or MetaCyc, so a group may be only a fragment of its pathway.
The model names genes by KEGG entries, such as sgl:SG1466. These are probably homologs, not this organism's own genes.

1. 7,8-Diaminononanoate:carbon-dioxide cyclo-ligase, EC 6.3.3.3
   7-8-Diaminononanoate + ATP + CO2 => Dethiobiotin + ADP + Phosphate + 3 H+  (cytosol)
   Genes: sgl:SG1466

2. Biotin:CoA ligase (AMP-forming), EC 6.2.1.11, 6.3.4.10, 6.3.4.11
   BIOT + ATP => Biotinyl-5-AMP + PPi  (cytosol)
   Genes: wci:WS105_0555 or lmo:lmo1904

3. Biotinyl-5'-AMP:apo-[carboxylase] ligase (AMP-forming), EC 6.3.4.10, 6.3.4.11, 6.3.4.15
   Apo-[carboxylase] + Biotinyl-5-AMP <=> Holo-[carboxylase] + AMP + 2 H+  (cytosol)
   Genes: wci:WS105_0555 or lmo:lmo1904

4. S-Adenosyl-L-Methionine:Malonyl-Coa O-Methyltransferase, EC 2.1.1.197
   S-Adenosyl-L-methionine + Malonyl-CoA <=> Malonyl-CoA methyl ester + S-Adenosyl-homocysteine  (cytosol)
   Genes: vhr:AL538_15705

Genes: sgl:SG1466, wci:WS105_0555, lmo:lmo1904, vhr:AL538_15705

Subsystem: Biotin metabolism